One subsystem of Path2Models BMID000000141428, a genome-scale metabolic model of Bordetella pertussis (strain Tohama I / ATCC BAA-589 / NCTC 13251): 2 reactions and 9 genes.
The model assigns no subsystems; reactions are grouped by the KEGG pathway of their KEGG reaction, so a group may be only a fragment of its pathway. Arrows are two-way because the pipeline did not curate directions.

- 2-oxoglutarate + L-tyrosine zwitterion <-> 3-(4-hydroxyphenyl)pyruvate + L-glutamate in the intracellular. L-tyrosine:2-oxoglutarate aminotransferase (EC 2.6.1.1, 2.6.1.5, 2.6.1.57, 2.6.1.9), encoded by BP1185 or BP2194 or BP3769 or BP1795 or BP2858 or MetaCyc_BP2858_MONOMER or MetaCyc_BP1795_MONOMER.
- prephenate + NAD(+) <-> NADH(2-) + CO(2) + 3-(4-hydroxyphenyl)pyruvate in the intracellular. Prephenate:NAD+ oxidoreductase(decarboxylating) (EC 1.3.1.12, 1.3.1.43, 1.3.1.52), encoded by BP0947 or MetaCyc_BP0947_MONOMER.

Genes: BP1185, BP2194, BP3769, BP1795, BP2858, MetaCyc_BP2858_MONOMER, MetaCyc_BP1795_MONOMER, BP0947, MetaCyc_BP0947_MONOMER

Subsystem: Novobiocin biosynthesis